One subsystem of AGORA2 Staphylococcus aureus subsp aureus LGA251, a genome-scale metabolic model of Staphylococcus aureus subsp aureus LGA251, version 2.01: 9 reactions and 6 genes.

- H2O + Lactose 6-phosphate ⇌ 6-Phospho-D-galactose + D-glucose in the cytosol. 6-phospho-beta-galactosidase (EC 3.2.1.85), no gene assigned.
- H2O + Lactose 6-phosphate ⇌ 6-Phospho-D-galactose + beta D-glucose in the cytosol. 6-phospho-beta-galactosidase (EC 3.2.1.85), encoded by SARLGA251_RS10985. MetaNetX MNXR59466.
- 6-Phospho-D-galactose ⇌ D-Tagatose 6-phosphate in the cytosol. galactose-6-phosphate isomerase (EC 5.3.1.26), no gene assigned. MetaNetX MNXR55526.
- Galactitol 1-phosphate + NAD+ ⇌ H+ + NADH + D-Tagatose 6-phosphate in the cytosol. Galactitol-1-phosphate dehydrogenase (EC 1.1.1.251), encoded by SARLGA251_RS01120. MetaNetX MNXR2713.
- ATP + D-Galactose → ADP + D-galactopyranose 1-phosphate + H+ in the cytosol. Galactokinase (EC 2.7.1.6), no gene assigned. MetaNetX MNXR32659.
- D-galactopyranose 1-phosphate + UDPglucose ⇌ D-Glucose 1-phosphate + UDP-D-galactose(2-) in the cytosol. UDPglucose-Hexose-1-Phosphate Uridylyltransferase (EC 2.7.7.12), no gene assigned. KEGG R00955; MetaNetX MNXR105090.
- D-Glucose 1-phosphate + H+ + UTP ⇌ Diphosphate + UDPglucose in the cytosol. UTP-Glucose-1-Phosphate Uridylyltransferase (EC 2.7.7.9), encoded by SARLGA251_RS12615. MetaNetX MNXR69105.
- UDPglucose ⇌ UDP-D-galactose(2-) in the cytosol. UDPglucose 4-Epimerase (EC 5.1.3.2), encoded by SARLGA251_RS00705 or SARLGA251_RS00535. KEGG R00291; MetaNetX MNXR105057.
- D-Tagatose 1,6-biphosphate ⇌ Dihydroxyacetone phosphate + Glyceraldehyde 3-phosphate in the cytosol. Tagatose-bisphosphate aldolase (EC 4.1.2.40), encoded by SARLGA251_RS11000. MetaNetX MNXR51075.

Genes: SARLGA251_RS10985, SARLGA251_RS12615, SARLGA251_RS01120, SARLGA251_RS11000, SARLGA251_RS00705, SARLGA251_RS00535

Subsystem: Galactose metabolism